KBase model GCF_000014705.1, a genome-scale metabolic model of Shewanella frigidimarina NCIMB 400: subsystems with one or two reactions
The model file names no subsystems; reactions are grouped by the subsystem or pathway that their identifiers have in BiGG, VMH, KEGG or MetaCyc, so a group may be only a fragment of its pathway.

Biosynthesis of siderophore group nonribosomal peptides
- H2O + Isochorismate -> Pyruvate + 2,3-Dihydroxy-2,3-dihydrobenzoate in the cytosol. Isochorismate pyruvate-hydrolase (EC 3.3.2.1), encoded by SFRI_RS04590.

Cysteine Metabolism
- H2O + ATP + GTP + Sulfate <-> Phosphate + PPi + GDP + H+ + APS in the cytosol. Sulfate adenyltransferase, encoded by cysN [SFRI_RS16445] and cysD [SFRI_RS16450].
- H2S2O3 + O-Acetyl-L-serine + trdrd -> Acetate + H+ + Sulfite + L-Cysteine + trdox in the cytosol. O3-acetyl-L-serine:thiosulfate 2-amino-2-carboxyethyltransferase (reducing, L-cysteine-forming) (EC 2.5.1.47, 2.5.1.49), encoded by cysK [SFRI_RS12670].

S-adenosyl-L-methionine cycle I
- S-Ribosylhomocysteine -> Homocysteine + 4-5-dihydroxy-2-3-pentanedione in the cytosol. S-ribosylhomocysteine lyase (EC 4.4.1.21), encoded by luxS [SFRI_RS04870].

superpathway of (Kdo)2-lipid A biosynthesis
- D-Arabinose5-phosphate <-> D-Ribulose5-phosphate in the cytosol. D-arabinose-5-phosphate aldose-ketose-isomerase (EC 5.3.1.13), encoded by SFRI_RS17390.

(aminomethyl)phosphonate degradation
- H2O + PPi -> 2 Phosphate + H+ in the cytosol. diphosphate phosphohydrolase (EC 3.6.1.1), encoded by SFRI_RS18310.

Taurine and hypotaurine metabolism
- ATP + Acetate <-> ADP + Acetylphosphate in the cytosol. ATP:acetate phosphotransferase (EC 2.7.2.1, 2.7.2.15), encoded by ackA [SFRI_RS12715].
- Phosphate + Acetyl-CoA <-> CoA + Acetylphosphate in the cytosol. acetyl-CoA:phosphate acetyltransferase (EC 2.3.1.8), encoded by pta [SFRI_RS12720].

Transport, Vacuolar
- H2O [cytosol] -> H2O [extracellular space]. H2Ot5, no gene assigned.
- L-Lysine [cytosol] + H+ [extracellular space] <-> L-Lysine [extracellular space] + H+ [cytosol]. L-lysine transport out via proton antiport reversible, encoded by SFRI_RS11975 and SFRI_RS07575 and SFRI_RS06955.

Inositol phosphate metabolism
- H2O + Inositol 1-phosphate -> Phosphate + L-Inositol in the cytosol. 1D-myo-Inositol 1-phosphate phosphohydrolase (EC 3.1.3.25), encoded by suhB [SFRI_RS12465].
- H2O + Inositol 4-phosphate -> Phosphate + L-Inositol in the cytosol. 1D-myo-Inositol 4-phosphate phosphohydrolase (EC 3.1.3.25), encoded by suhB [SFRI_RS12465].

Purine and Pyrimidine Biosynthesis
- S-Dihydroorotate + Menaquinone 8 -> Orotate + Menaquinol 8 in the cytosol. dihydroorotic acid (menaquinone-8) (EC 1.3.3.1), encoded by pyrD [SFRI_RS11450].

Methane metabolism
- H2O + D-fructose-1,6-bisphosphate -> Phosphate + D-fructose-6-phosphate in the cytosol. D-Fructose-1,6-bisphosphate 1-phosphohydrolase (EC 3.1.3.11), encoded by SFRI_RS02735.
- D-fructose-1,6-bisphosphate <-> Glycerone-phosphate + Glyceraldehyde3-phosphate in the cytosol. D-fructose-1,6-bisphosphate D-glyceraldehyde-3-phosphate-lyase (glycerone-phosphate-forming) (EC 4.1.2.13), encoded by fba [SFRI_RS03325].

Cyanoamino acid metabolism
- L-Glutamate + L-3-Cyanoalanine <-> H2O + gamma-Glutamyl-beta-cyanoalanine in the cytosol. (5-Glutamyl)-peptide:amino-acid 5-glutamyltransferase (EC 2.3.2.2), encoded by ggt [SFRI_RS11985].

Teichoic acid biosynthesis
- Isopentenyldiphosphate + all-trans-Hexaprenyl diphosphate -> PPi + H+ + all-trans-Heptaprenyl diphosphate in the cytosol. trans-hexaprenyltranstransferase (EC 2.5.1.-, 2.5.1.30), encoded by ispB [SFRI_RS15955].

superpathway of phospholipid biosynthesis I (bacteria)
- Glycerol-3-phosphate + strcoa -> CoA + 1-octadecanoyl-sn-glycerol 3-phosphate in the cytosol. acyl-CoA:sn-glycerol-3-phosphate 1-O-acyltransferase (EC 2.3.1.15), encoded by plsB [SFRI_RS01375] or (plsY [SFRI_RS15455] and plsX [SFRI_RS07695]).

Peptidoglycan Metabolism
- ATP + NH3 + Undecaprenyl-diphospho-N-acetylmuramoyl-(N-acetylglucosamine)-L-alanyl-D-glutamyl-L-lysyl-D-alanyl-D-alanine -> ADP + Phosphate + H+ + Undecaprenyl-diphospho-N-acetylmuramoyl-(N-acetylglucosamine)-L-alanyl-D-glutaminyl-L-lysyl-D-alanyl-D-alanine in the cytosol. Undecaprenyl-diphospho-N-acetylmuramoyl-(N-acetylglucosamine)- (EC 6.3.1.2), encoded by glnA [SFRI_RS01695].

Pentose and glucuronate interconversions
- UTP + Glucose-1-phosphate <-> PPi + UDP-glucose in the cytosol. UTP:alpha-D-glucose-1-phosphate uridylyltransferase (EC 2.7.7.9), encoded by galU [SFRI_RS14600] and galU [SFRI_RS07130].

superoxide radicals degradation
- 2 H+ + 2 O2- -> O2 + H2O2 in the cytosol. Superoxide:superoxide oxidoreductase (EC 1.15.1.1), encoded by sodB [SFRI_RS08990].

superpathway of chorismate metabolism
- H2O + GTP -> Formate + H+ + 7,8-Dihydroneopterin 3'-triphosphate in the cytosol. GTP 7,8-8,9-dihydrolase (EC 3.5.4.16), encoded by folE [SFRI_RS16315] and folE [SFRI_RS19725].
- 1-4-Dihydroxy-2-naphthoate + Farnesylfarnesylgeraniol -> CO2 + PPi + 2-Demethylmenaquinol 8 in the cytosol. 1,4-dihydroxy-2-naphthoate octaprenyltransferase (EC 2.5.1.74), no gene assigned.

Lysine degradation
- 2-Oxo-6-aminocaproate -> H2O + H+ + delta1-Piperideine-2-carboxylate in the cytosol. 6-Amino-2-oxohexanoate cyclation, no gene assigned.
- NADH + H+ + Crotonyl-CoA -> NAD + Butyryl-CoA in the cytosol. Butanoyl-CoA:(acceptor) 2,3-oxidoreductase (EC 1.3.1.44, 1.3.8.1), encoded by fadE [SFRI_RS09605] and SFRI_RS09715.

Galactose metabolism
- UDP-glucose <-> UDP-galactose in the cytosol. UDPglucose 4-epimerase (EC 5.1.3.2), encoded by galE [SFRI_RS06820].
- ATP + Galactose <-> ADP + H+ + D-Galactose 1-phosphate in the cytosol. ATP:D-galactose 1-phosphotransferase (EC 2.7.1.6), encoded by galK [SFRI_RS18850].

Citric Acid Cycle
- Fumarate + Menaquinol 8 <-> Succinate + Menaquinone 8 in the cytosol. fumarate reductase (EC 1.3.99.1), encoded by (sdhA [SFRI_RS12060] and SFRI_RS02375 and SFRI_RS03510) or (sdhC [SFRI_RS12070] and SFRI_RS18980 and SFRI_RS13260 and sdhD [SFRI_RS12065] and SFRI_RS18960) or (sdhA [SFRI_RS12060] and SFRI_RS02375 and SFRI_RS12055 and SFRI_RS03505 and SFRI_RS03510 and SFRI_RS02380).
- Fumarate + 2-Demethylmenaquinol 8 <-> Succinate + 2-Demethylmenaquinone 8 in the cytosol. fumarate reductase (EC 1.3.99.1), encoded by (sdhA [SFRI_RS12060] and SFRI_RS02375 and SFRI_RS03510) or (sdhC [SFRI_RS12070] and SFRI_RS18980 and SFRI_RS13260 and sdhD [SFRI_RS12065] and SFRI_RS18960) or (sdhA [SFRI_RS12060] and SFRI_RS02375 and SFRI_RS12055 and SFRI_RS03505 and SFRI_RS03510 and SFRI_RS02380).

Oxidoreduction of electron transfer metabolites
- NADH [cytosol] + 4.5 H+ [cytosol] + Ubiquinone-8 [cytosol] <-> NAD [cytosol] + 3.5 H+ [extracellular space] + Ubiquinol-8 [cytosol]. NADH dehydrogenase (ubiquinone-8 & 3.5 protons) (EC 1.6.5.3), encoded by SFRI_RS14190 and SFRI_RS11795 and SFRI_RS14195 and SFRI_RS11785.

rubber biosynthesis
- Isopentenyldiphosphate + Farnesyldiphosphate -> PPi + H+ + trans,trans,cis-Geranylgeranyl diphosphate in the cytosol. Farnesyl diphosphate:Isopentenyl diphosphate farnesyl cistransferase (EC 2.5.1.-), encoded by uppS [SFRI_RS06555].

Lipid A-core biosynthesis (E. coli K-12)
- 3 H+ + kdo2-lipid a + ADP-L-glycero-D-manno-heptose -> ADP + heptosyl-kdo2-lipidA in the cytosol. heptosyltransferase I (LPS core synthesis) (EC 2.4.-.-), no gene assigned.
- ADP-L-glycero-D-manno-heptose + heptosyl-kdo2-lipidA <-> ADP + heptosyl-heptosyl-kdo2-lipidA in the cytosol. heptosyltransferase II (LPS core synthesis) (EC 2.-.-.-), encoded by SFRI_RS20225 and SFRI_RS20195.

Lipids
- NADH + H+ + (2E)-Hexadecenoyl-CoA -> NAD + Palmitoyl-CoA in the cytosol. acyl-CoA dehydrogenase (hexadecanoyl-CoA), encoded by fadE [SFRI_RS09605] and SFRI_RS09715.

Butanoate metabolism
- NADH + H+ + Butanal <-> NAD + n-Butanol in the cytosol. rxn02527 (EC 1.1.1.-), encoded by SFRI_RS00380.
- ATP + CoA + Acetoacetate -> PPi + AMP + H+ + Acetoacetyl-CoA in the cytosol. Acetoacetate:CoA ligase (AMP-forming) (EC 6.2.1.16), encoded by SFRI_RS09420 and SFRI_RS12865 and SFRI_RS20425 and SFRI_RS15990 and fadD [SFRI_RS08920] and SFRI_RS10610 and SFRI_RS08275 and SFRI_RS14100 and SFRI_RS01875.

Fructose and mannose metabolism
- D-fructose-1-phosphate <-> Glycerone-phosphate + D-Glyceraldehyde in the cytosol. D-Fructose 1-phosphate D-glyceraldehyde-3-phosphate-lyase (EC 4.1.2.13), encoded by fba [SFRI_RS03325].
- NAD + D-Mannitol <-> NADH + H+ + D-Fructose in the cytosol. D-Mannitol:NAD+ 2-oxidoreductase (EC 1.1.1.11, 1.1.1.124, 1.1.1.138), encoded by SFRI_RS09785.

heterolactic fermentation
- NAD + 6-Phospho-D-gluconate <-> NADH + CO2 + D-Ribulose5-phosphate in the cytosol. rxn11040 (EC 1.1.1.343, 1.1.1.44), encoded by gndA [SFRI_RS14095].

ATP biosynthesis
- ADP [cytosol] + Phosphate [cytosol] + 4 H+ [extracellular space] <-> H2O [cytosol] + ATP [cytosol] + 3 H+ [cytosol]. F(1)-ATPase (EC 3.6.3.14, 7.1.2.2), encoded by atpH [SFRI_RS20820] and atpG [SFRI_RS20810] and atpA [SFRI_RS20815] and SFRI_RS20800 and SFRI_RS15790 and atpD [SFRI_RS20805].

adenosylcobalamin biosynthesis II (aerobic)
- S-Adenosyl-L-methionine + UroporphyrinogenIII <-> S-Adenosyl-homocysteine + H+ + Precorrin 1 in the cytosol. S-adenosyl-L-methionine:uroporphyrinogen-III C-methyltransferase (EC 2.1.1.107), encoded by cobA [SFRI_RS07745] and cobA [SFRI_RS16455].
- S-Adenosyl-L-methionine + Precorrin 1 <-> S-Adenosyl-homocysteine + Precorrin 2 in the cytosol. S-adenosyl-L-methionine:precorrin-1 C-methyltransferase (EC 2.1.1.107), encoded by cobA [SFRI_RS07745] and cobA [SFRI_RS16455].

D-Alanine metabolism
- L-Alanine <-> D-Alanine in the cytosol. alanine racemase (EC 5.1.1.1), encoded by alr [SFRI_RS17255].
- ATP + 2 D-Alanine -> ADP + Phosphate + H+ + Ala-Ala in the cytosol. D-AlanineD-Alanine ligase (ADP-forming) (EC 6.3.2.4), no gene assigned.

superpathway of methylglyoxal degradation
- D-Lactate + Ubiquinone-8 -> Pyruvate + Ubiquinol-8 in the cytosol. D-lactate dehydrogenase (EC 1.1.-.-, 1.1.2.4, 1.1.5.-), encoded by SFRI_RS02670.

aerobic respiration I (cytochrome c)
- NADH + H+ + Ubiquinone-8 -> NAD + Ubiquinol-8 in the cytosol. dihydronicotinamide adenine dinucleotide-coenzyme Q reductase (EC 1.6.5.2, 1.6.5.3, 1.6.5.9), encoded by SFRI_RS17675 and SFRI_RS14885.
- Succinate + Ubiquinone-8 <-> Fumarate + Ubiquinol-8 in the cytosol. fumarate reductase complex (i.e. FRD, involved in anaerobic respiration, repressed in aerobic respiration) (EC 1.3.5.1, 1.3.99.1), encoded by (sdhA [SFRI_RS12060] and SFRI_RS02375 and SFRI_RS03510) or (sdhC [SFRI_RS12070] and SFRI_RS18980 and SFRI_RS13260 and sdhD [SFRI_RS12065] and SFRI_RS18960) or (sdhA [SFRI_RS12060] and SFRI_RS02375 and SFRI_RS12055 and SFRI_RS03505 and SFRI_RS03510 and SFRI_RS02380).

acetoin degradation
- NAD + CoA + ACTN <-> NADH + Acetyl-CoA + H+ + Acetaldehyde in the cytosol. acetyl-CoA:acetoin O-acetyltransferase (EC 2.3.1.190), encoded by SFRI_RS01660 and SFRI_RS01655 and SFRI_RS01665.

ophiobolin F biosynthesis
- Isopentenyldiphosphate + Geranylgeranyl diphosphate -> PPi + H+ + pendp in the cytosol. geranylgeranyl-diphosphate:isopentenyl-diphosphate transtransferase (EC 2.5.1.81), encoded by ispB [SFRI_RS15955].

enterobacterial common antigen biosynthesis
- UDP-N-acetylglucosamine + Undecaprenylphosphate <-> UMP + Undecaprenyl diphospho N-acetyl-glucosamine in the cytosol. UDP-N-acetyl-D-glucosamine:undecaprenyl-phosphate N-acetyl-D-glucosamine phosphotransferase (EC 2.7.8.33), encoded by wecA [SFRI_RS14605] and wecA [SFRI_RS14610].

Quinone Biosynthesis
- Isopentenyldiphosphate + pendp -> PPi + H+ + all-trans-Hexaprenyl diphosphate in the cytosol. PPTT (EC 2.5.1.-, 2.5.1.33), encoded by ispB [SFRI_RS15955].

Selenocompound metabolism
- H2O + ATP + Selenide <-> Phosphate + AMP + 2 H+ + Selenophosphate in the cytosol. ATP:selenide, water phosphotransferase (EC 2.7.9.3), encoded by selD [SFRI_RS00615].

Benzoate degradation
- H+ + 4-Carboxymuconolactone -> CO2 + 3-oxoadipate-enol-lactone in the cytosol. 4-Carboxymuconolactone carboxy-lyase (EC 4.1.1.44), encoded by SFRI_RS19920 and SFRI_RS18740.
- H2O + 3-oxoadipate-enol-lactone -> H+ + 3-Oxoadipate in the cytosol. 4-Carboxymethylbut-3-en-4-olide enol-lactonohydrolase (EC 3.1.1.24), encoded by SFRI_RS09070.

pyruvate fermentation to hexanol (engineered)
- NADH + H+ + (2E)-Hexenoyl-CoA -> NAD + Hexanoyl-CoA in the cytosol. trans-2-hexenoyl-CoA  reductase (NAD+) (EC 1.3.1.44), encoded by fadE [SFRI_RS09605] and SFRI_RS09715.

long-chain fatty acid activation
- ATP + CoA + ocdca -> PPi + AMP + H+ + strcoa in the cytosol. acyl-coenzyme A ligase (EC 6.2.1.3), encoded by SFRI_RS09420 and SFRI_RS12865 and SFRI_RS20425 and SFRI_RS15990 and fadD [SFRI_RS08920] and SFRI_RS10610 and SFRI_RS08275 and SFRI_RS01875.
- ATP + CoA + Myristic acid -> PPi + AMP + H+ + Myristoyl-CoA in the cytosol. acyl-coenzyme A ligase (EC 6.2.1.3), encoded by SFRI_RS09420 and SFRI_RS12865 and SFRI_RS20425 and SFRI_RS15990 and fadD [SFRI_RS08920] and SFRI_RS10610 and SFRI_RS08275 and SFRI_RS01875.

Methionine and cysteine metabolism
- Succinate + H+ + Cystathionine <-> L-Cysteine + O-Succinyl-L-homoserine in the cytosol. O-Succinyl-L-homoserine succinate-lyase (adding cysteine) (EC 2.5.1.48), encoded by metB [SFRI_RS18260].

L-valine degradation I
- FADH2 + Methacrylyl-CoA -> FAD + H+ + Isobutyryl-CoA in the cytosol. isobutyryl-CoA dehydrogenase (EC 1.3.8.-), encoded by SFRI_RS06885.

Valine, leucine, and isoleucine metabolism
- NAD + 3-Hydroxyisobutyrate <-> NADH + H+ + 3-Oxo-2-methylpropanoate in the cytosol. 3-Hydroxy-2-methylpropanoate:NAD+ oxidoreductase (EC 1.1.1.31), encoded by (SFRI_RS10705 and mmsB [SFRI_RS06900]) or (fadJ [SFRI_RS13780] and fadB [SFRI_RS00065]).

Carbon fixation pathways in prokaryotes
- Fumarate + FADH2 -> FAD + Succinate + H+ in the cytosol. Succinate:(acceptor) oxidoreductase (EC 1.3.99.1), encoded by sdhC [SFRI_RS12070] or sdhD [SFRI_RS12065] or (sdhA [SFRI_RS12060] and SFRI_RS02375 and SFRI_RS12055 and SFRI_RS03505 and SFRI_RS03510 and SFRI_RS02380) or (SFRI_RS18960 and SFRI_RS18980 and SFRI_RS13260).

superpathway of cytosolic glycolysis (plants), pyruvate dehydrogenase and TCA cycle
- NAD + CoA + 2-Oxoglutarate <-> NADH + CO2 + Succinyl-CoA in the cytosol. 2-Oxoglutarate dehydrogenase complex (EC 1.2.1.M9, 1.2.4.2, 1.8.1.4), encoded by sucA [SFRI_RS12050] or odhB [SFRI_RS12045].

Channel-type facilitator
- H+ [extracellular space] + K+ [cytosol] <-> H+ [cytosol] + K+ [extracellular space]. potassium transport out via proton antiport (EC 2.A.37.-.-), encoded by (SFRI_RS00100 and SFRI_RS00080) or trkA [SFRI_RS00105].

Nucleotide Metabolism
- AMP + Triphosphate <-> ADP + PPi in the cytosol. adenylate kinase (Inorganic triphosphate), encoded by adk [SFRI_RS07920].

Aminobenzoate degradation
- H2O + 4-Nitrophenyl phosphate -> Phosphate + PNP in the cytosol. 4-Nitrophenyl phosphate phosphohydrolase (EC 3.1.3.1, 3.1.3.2, 3.1.3.41), encoded by SFRI_RS13050 and SFRI_RS02785 and SFRI_RS13045.

superpathway of histidine, purine, and pyrimidine biosynthesis
- S-Dihydroorotate + Ubiquinone-8 -> Orotate + Ubiquinol-8 in the cytosol. (S)-dihydroorotate:quinone oxidoreductase (EC 1.3.3.1, 1.3.5.2), encoded by pyrD [SFRI_RS11450].

Transport, Outer Membrane Porin
- K+ [extracellular space] <-> K+ [cytosol]. Potassium uptake (EC 1.A.1.-.-), encoded by SFRI_RS01610 and SFRI_RS18120 and SFRI_RS17135 and SFRI_RS08815 and SFRI_RS17560.

Respiration
- NADP + H+ + Reducedferredoxin <-> NADPH + Oxidizedferredoxin in the cytosol. Ferredoxin:NADP+ oxidoreductase (EC 1.18.1.2), encoded by SFRI_RS03250.

superpathway of purine nucleotides de novo biosynthesis II
- ATP + Formate + GAR -> ADP + Phosphate + H+ + N-Formyl-GAR in the cytosol. glycinamide ribonucleotide transformylase (EC 2.1.2.-), encoded by purT [SFRI_RS15860].

pentose phosphate pathway (oxidative branch) I
- NADP + D-glucose-6-phosphate <-> NADPH + H+ + 6-phospho-D-glucono-1-5-lactone in the cytosol. D-glucose-6-phosphate:NADP+ 1-oxidoreductase (EC 1.1.1.363, 1.1.1.49), encoded by zwf [SFRI_RS09730].

Fatty acid activation
- ATP + CoA + octadecenoate -> PPi + AMP + Octadecenoyl-CoA in the cytosol. fatty-acid--CoA ligase (octadecenoate), encoded by SFRI_RS09420 and SFRI_RS12865 and SFRI_RS20425 and SFRI_RS15990 and fadD [SFRI_RS08920] and SFRI_RS10610 and SFRI_RS08275 and SFRI_RS01875.

L-lysine biosynthesis I
- Pyruvate + L-Aspartate4-semialdehyde -> 2 H2O + H+ + Dihydrodipicolinate in the cytosol. L-Aspartate-4-semialdehyde hydro-lyase (adding pyruvate and cyclizing) (EC 4.2.1.52), no gene assigned.

Fatty acid synthesis
- 15 NADPH + Acetyl-CoA + 22 H+ + 8 Malonyl-CoA -> 7 H2O + 15 NADP + 9 CoA + 8 CO2 + octadecenoate in the cytosol. b-ketoacyl synthetase (n-C18:1), no gene assigned.